Glycine, serine, alanine, and threonine metabolism in Alloprevotella tannerae ATCC 51259
Subsystem of EMBL GEMs Alloprevotella tannerae ATCC 51259, a genome-scale metabolic model of Alloprevotella tannerae ATCC 51259. It holds 3 reactions and 2 genes.
The model file names no subsystems; reactions are grouped by the subsystem or pathway that their identifiers have in BiGG, VMH, KEGG or MetaCyc, so a group may be only a fragment of its pathway.

- L-2-Amino-3-oxobutanoate + CoA -> Acetyl-CoA + Glycine in the cytosol. Glycine C acetyltransferase  irreversible (EC 2.3.1.37), encoded by kbl.
- L-Allo-threonine -> Acetaldehyde + Glycine in the cytosol. L-allo-Threonine Aldolase (EC 4.1.2.5), encoded by glyA.
- L-Threonine -> Acetaldehyde + Glycine in the cytosol. Threonine aldolase (EC 4.1.2.5), encoded by glyA.